One subsystem of SGB_021 (petemeng/metagenomics-best-practices), a genome-scale metabolic model of an organism or community that the file does not name: 8 reactions and 5 genes.

- 2-Oxoglutarate + L-Aspartate <=> L-Glutamate + Oxaloacetate in the cytosol. L-Aspartate:2-oxoglutarate aminotransferase (EC 2.6.1.1, 2.6.1.57, 2.6.1.27), encoded by SGB_021__k141_15625_7 or SGB_021__k141_32113_2.
- 2-Oxoglutarate + L-Phenylalanine <=> L-Glutamate + Phenylpyruvate in the cytosol. L-Phenylalanine:2-oxoglutarate aminotransferase (EC 2.6.1.1, 2.6.1.57, 2.6.1.27), encoded by SGB_021__k141_15625_7 or SGB_021__k141_32113_2.
- 2-Oxoglutarate + L-Tyrosine <=> L-Glutamate + p-hydroxyphenylpyruvate in the cytosol. L-Tyrosine:2-oxoglutarate aminotransferase (EC 2.6.1.1, 2.6.1.57, 2.6.1.27), encoded by SGB_021__k141_15625_7 or SGB_021__k141_32113_2.
- 2-Oxoglutarate + L-Cysteine <=> L-Glutamate + Mercaptopyruvate in the cytosol. L-Cysteine:2-oxoglutarate aminotransferase (EC 2.6.1.1, 2.6.1.57, 2.6.1.27), encoded by SGB_021__k141_15625_7 or SGB_021__k141_32113_2.
- 2-Oxoglutarate + L-Cysteate <=> L-Glutamate + 3-Sulfopyruvate in the cytosol. L-Cysteate:2-oxoglutarate aminotransferase (EC 2.6.1.1, 2.6.1.57, 2.6.1.27), encoded by SGB_021__k141_15625_7 or SGB_021__k141_32113_2.
- 2-Oxoglutarate + 3-Sulfinoalanine <=> L-Glutamate + 3-Sulfinopyruvate in the cytosol. 3-Sulfino-L-alanine:2-oxoglutarate aminotransferase (EC 2.6.1.1, 2.6.1.57, 2.6.1.27), encoded by SGB_021__k141_15625_7 or SGB_021__k141_32113_2.
- 2-Oxoglutarate + (2S,4R)-2-amino-4-hydroxypentanedioate <=> L-Glutamate + (2R)-2-hydroxy-4-oxopentanedioate in the cytosol. L-erythro-4-Hydroxyglutamate:2-oxoglutarate aminotransferase (EC 2.6.1.1, 2.6.1.57, 2.6.1.27), encoded by SGB_021__k141_15625_7 or SGB_021__k141_32113_2.
- L-Aspartate => NH3 + Fumarate in the cytosol. L-Aspartate ammonia-lyase (EC 3.5.1.38, 3.5.1.2), encoded by (SGB_021__k141_158_21 and SGB_021__k141_31431_15) or SGB_021__k141_57698_2.

Subsystem: L-glutamate degradation II